1650663.0 (lanl/friendlyNets): Pentose phosphate pathway
Organism: Allofournierella massiliensis
11 reactions and 9 genes.
The model file names no subsystems; reactions are grouped by the subsystem or pathway that their identifiers have in BiGG, VMH, KEGG or MetaCyc, so a group may be only a fragment of its pathway.

1. ATP:(R)-glycerate 2-phosphotransferase (rxn08647_c0), EC 2.7.1.-, 2.7.1.165, 2.7.1.31
   ATP + Glycerate → ADP + H+ + 2-Phospho-D-glycerate  (cytosol)
   Genes: WP_058963929.1

2. 2-Deoxy-D-ribose 1-phosphate 1,5-phosphomutase (rxn01986_c0), EC 5.4.2.7
   deoxyribose-1-phosphate ⇌ deoxyribose-5-phosphate  (cytosol)
   Genes: WP_058966826.1

3. 2-deoxy-D-ribose-5-phosphate acetaldehyde-lyase (D-glyceraldehyde-3-phosphate-forming) (rxn00784_c0), EC 4.1.2.4
   deoxyribose-5-phosphate ⇌ Acetaldehyde + Glyceraldehyde3-phosphate  (cytosol)
   Genes: WP_058963604.1

4. sedoheptulose-7-phosphate:D-glyceraldehyde-3-phosphate glyceronetransferase (rxn01333_c0), EC 2.2.1.2
   Sedoheptulose7-phosphate + Glyceraldehyde3-phosphate ⇌ D-fructose-6-phosphate + D-Erythrose4-phosphate  (cytosol)
   Genes: fsa

5. Sedoheptulose-7-phosphate:D-glyceraldehyde-3-phosphate glycolaldehyde transferase (rxn01200_c0), EC 2.2.1.1
   Glyceraldehyde3-phosphate + Sedoheptulose7-phosphate ⇌ ribose-5-phosphate + D-Xylulose5-phosphate  (cytosol)
   Genes: ACESYO_RS03800 or ACESYO_RS03795

6. D-ribose-5-phosphate aldose-ketose-isomerase (rxn00777_c0), EC 5.3.1.6
   ribose-5-phosphate ⇌ D-Ribulose5-phosphate  (cytosol)
   Genes: rpiB

7. D-Ribulose-5-phosphate 3-epimerase (rxn01116_c0), EC 5.1.3.1
   D-Ribulose5-phosphate ⇌ D-Xylulose5-phosphate  (cytosol)
   Genes: rpe

8. ATP:D-ribose-5-phosphate diphosphotransferase (rxn00770_c0), EC 2.7.6.1
   ATP + ribose-5-phosphate ⇌ AMP + H+ + PRPP  (cytosol)
   Genes: WP_058965271.1

9. D-Ribose 1,5-phosphomutase (rxn00778_c0), EC 5.4.2.2, 5.4.2.7
   Ribose 1-phosphate ⇌ ribose-5-phosphate  (cytosol)
   Genes: WP_058966826.1

10. TRANSALDOL-RXN (rxn29919_c0), EC 2.2.1.2
   Glyceraldehyde3-phosphate + Sedoheptulose7-phosphate → D-Erythrose4-phosphate + 6-O-phosphonato-beta-D-fructofuranose  (cytosol)

11. 2-dehydro-3-deoxy-D-gluconate D-glyceraldehyde-lyase (pyruvate-forming) (rxn15750_c0), EC 4.1.2.-, 4.1.2.51
   2-keto-3-deoxygluconate → Pyruvate + D-Glyceraldehyde  (cytosol)